Haemophilus_influenzae_Rd_KW20_SEED_model (yw595/SEED): Riboflavin, FMN and FAD metabolism
Organism: Haemophilus influenzae Rd KW20
8 reactions and 6 genes.

1. GTP 7,8-8,9-dihydrolase (pyrophosphate-forming) (rxn00300), EC 3.5.4.25
   3 H2O + GTP => PPi + Formate + H+ + 2,5-Diamino-6-(5'-phosphoribosylamino)-4-pyrimidineone  (cytosol)
   Genes: peg.201

2. 2,5-Diamino-6-hydroxy-4-(5-phosphoribosylamino)-pyrimidine (rxn02475), EC 3.5.4.26
   H2O + H+ + 2,5-Diamino-6-(5'-phosphoribosylamino)-4-pyrimidineone => NH3 + 5-Amino-6--5-phosphoribosylaminouracil  (cytosol)
   Genes: peg.910

3. 5-amino-6-(5-phosphoribitylamino)uracil:NADP+ 1'-oxidoreductase (rxn02474), EC 1.1.1.193
   NADP + 5-Amino-6--5-phosphoribitylaminouracil <=> NADPH + H+ + 5-Amino-6--5-phosphoribosylaminouracil  (cytosol)
   Genes: peg.910

4. 3,4-Dihydroxy-2-butanone 4-phosphate synthase (rxn05040), EC 4.1.99.12
   D-Ribulose5-phosphate => Formate + H+ + 3-4-dihydroxy-2-butanone4-phosphate  (cytosol)
   Genes: peg.201 and peg.732

5. 6,7-Dimethyl-8-(1-D-ribityl)lumazine:6,7-dimethyl-8-(1-D-ribityl) (rxn03080), EC 2.5.1.78
   4--1-D-Ribitylamino-5-aminouracil + 3-4-dihydroxy-2-butanone4-phosphate <=> 2 H2O + Phosphate + H+ + 6-7-Dimethyl-8--1-D-ribityllumazine  (cytosol)
   Genes: peg.1241

6. 6,7-Dimethyl-8-(1-D-ribityl)lumazine:6,7-dimethyl-8-(1-D-ribityl) (rxn00048), EC 2.5.1.9
   2 6-7-Dimethyl-8--1-D-ribityllumazine => Riboflavin + 4--1-D-Ribitylamino-5-aminouracil  (cytosol)
   Genes: peg.1529

7. ATP:riboflavin 5'-phosphotransferase (rxn00392), EC 2.7.1.26
   ATP + Riboflavin <=> ADP + FMN  (cytosol)
   Genes: peg.929

8. ATP:FMN adenylyltransferase (rxn00122), EC 2.7.7.2
   ATP + FMN => PPi + FAD  (cytosol)
   Genes: peg.929